# Biosynthesis of secondary metabolites - Viridibacillus arvi (part 2 of 3)
KEGG pathway vij01110
Organism: Viridibacillus arvi (Prokaryotes > Bacteria > Bacilli > Viridibacillus)
Derived from the reference map by orthology, which does not show that the pathway is active here.

C5 isoprenoid biosynthesis, non-mevalonate pathway (module M00096, partly present):
Step 6: 2-C-Methyl-D-erythritol 2,4-cyclodiphosphate <=> 1-Hydroxy-2-methyl-2-butenyl 4-diphosphate. 2-C-Methyl-D-erythritol 2,4-cyclodiphosphate + 2 Reduced ferredoxin <=> 1-Hydroxy-2-methyl-2-butenyl 4-diphosphate + H2O + 2 Oxidized ferredoxin (R08689, EC 1.17.7.1). Catalysed by (E)-4-hydroxy-3-methylbut-2-enyl-diphosphate synthase: ispG (JNUCC6_08050). Alternatively: 1-Hydroxy-2-methyl-2-butenyl 4-diphosphate + H2O + Oxidized flavodoxin <=> 2-C-Methyl-D-erythritol 2,4-cyclodiphosphate + Reduced flavodoxin (R10859, EC 1.17.7.3). Catalysed by (E)-4-hydroxy-3-methylbut-2-enyl-diphosphate synthase: ispG.
Step 7: 1-Hydroxy-2-methyl-2-butenyl 4-diphosphate <=> Isopentenyl diphosphate. 1-Hydroxy-2-methyl-2-butenyl 4-diphosphate + 2 Reduced ferredoxin + 2 H+ <=> Isopentenyl diphosphate + 2 Oxidized ferredoxin + H2O (R05884, EC 1.17.7.4). Catalysed by 4-hydroxy-3-methylbut-2-en-1-yl diphosphate reductase: JNUCC6_08190.
Step 8: Isopentenyl diphosphate <=> Dimethylallyl diphosphate. Reaction R01123. No gene is listed for this step.

Siroheme biosynthesis, glutamyl-tRNA => siroheme (module M00846, partly present):
Step 1: L-Glutamyl-tRNA(Glu) <=> (S)-4-Amino-5-oxopentanoate. Reaction R04109 (JNUCC6_09010), as in step 2 of module M00121.
Step 2: (S)-4-Amino-5-oxopentanoate <=> 5-Aminolevulinate. Reaction R02272 (hemL), as in step 3 of module M00121.
Step 3: 5-Aminolevulinate <=> Porphobilinogen. Reaction R00036 (hemB), as in step 4 of module M00121.
Step 4: Porphobilinogen <=> Hydroxymethylbilane. Reaction R00084 (hemC), as in step 5 of module M00121.
Step 5: Hydroxymethylbilane <=> Uroporphyrinogen III. Reaction R03165 (JNUCC6_08995), as in step 6 of module M00121.
Step 6: Uroporphyrinogen III <=> Precorrin 2. 2 S-Adenosyl-L-methionine + Uroporphyrinogen III <=> 2 S-Adenosyl-L-homocysteine + Precorrin 2 (R03194, EC 2.1.1.107). Catalysed by uroporphyrin-III C-methyltransferase: cobA (JNUCC6_02655).
Step 7: Precorrin 2 <=> Sirohydrochlorin. Precorrin 2 + NAD+ <=> Sirohydrochlorin + NADH + H+ (R03947, EC 1.3.1.76). Catalysed by precorrin-2 dehydrogenase: JNUCC6_02650.
Step 8: Sirohydrochlorin <=> Siroheme. Reaction R02864. No gene is listed for this step.

Ornithine-ammonia cycle (module M00978, partly present):
Step 1: Ammonia <=> L-Glutamine. ATP + L-Glutamate + Ammonia <=> ADP + Orthophosphate + L-Glutamine (R00253, EC 6.3.1.2). Catalysed by glutamine synthetase: glnA (JNUCC6_20405).
Step 2: L-Glutamine <=> Carbamoyl phosphate. 2 ATP + L-Glutamine + HCO3- + H2O <=> 2 ADP + Orthophosphate + L-Glutamate + Carbamoyl phosphate (R00575, EC 6.3.5.5). Catalysed by carbamoyl-phosphate synthase large subunit: carB (JNUCC6_19640); carbamoyl-phosphate synthase small subunit: carA (JNUCC6_19635).
Step 3: Carbamoyl phosphate <=> L-Citrulline. Carbamoyl phosphate + L-Ornithine <=> Orthophosphate + L-Citrulline (R01398, EC 2.1.3.3). Catalysed by ornithine carbamoyltransferase: argF (JNUCC6_09545).
Step 4: L-Citrulline <=> N-(L-Arginino)succinate. ATP + L-Citrulline + L-Aspartate <=> AMP + Diphosphate + N-(L-Arginino)succinate (R01954, EC 6.3.4.5). Catalysed by argininosuccinate synthase: JNUCC6_03895.
Step 5: N-(L-Arginino)succinate <=> L-Arginine. N-(L-Arginino)succinate <=> Fumarate + L-Arginine (R01086, EC 4.3.2.1). Catalysed by argininosuccinate lyase: argH (JNUCC6_03890).
Step 6: L-Arginine <=> CO2 + Ammonia. Reaction R13308. No gene is listed for this step.

Phenylalanine biosynthesis, chorismate => phenylpyruvate => phenylalanine (module M00024, partly present):
Step 1: Chorismate <=> Prephenate (R01715, EC 5.4.99.5). Catalysed by chorismate mutase: aroH (JNUCC6_21295); chorismate mutase: JNUCC6_08815; 3-deoxy-7-phosphoheptulonate synthase / chorismate mutase: JNUCC6_09890.
Step 2: Prephenate <=> Phenylpyruvate. Prephenate <=> Phenylpyruvate + H2O + CO2 (R01373, EC 4.2.1.51). Catalysed by prephenate dehydratase: pheA (JNUCC6_08810).
Step 3: Phenylpyruvate <=> L-Phenylalanine. L-Phenylalanine + 2-Oxoglutarate <=> Phenylpyruvate + L-Glutamate (R00694, EC 2.6.1.1, 2.6.1.9). Catalysed by aspartate aminotransferase: JNUCC6_21430; histidinol-phosphate aminotransferase: JNUCC6_21300.

C10-C20 isoprenoid biosynthesis, bacteria (module M00364, partly present):
Step 1: Dimethylallyl diphosphate + Isopentenyl diphosphate <=> Geranyl diphosphate. Dimethylallyl diphosphate + Isopentenyl diphosphate <=> Diphosphate + Geranyl diphosphate (R01658, EC 2.5.1.1). Catalysed by geranylgeranyl diphosphate synthase, type II: JNUCC6_07380.
Step 2: Geranyl diphosphate + Isopentenyl diphosphate <=> trans,trans-Farnesyl diphosphate. Geranyl diphosphate + Isopentenyl diphosphate <=> Diphosphate + trans,trans-Farnesyl diphosphate (R02003, EC 2.5.1.10). Catalysed by geranylgeranyl diphosphate synthase, type II: JNUCC6_07380.
Step 3: trans,trans-Farnesyl diphosphate + Isopentenyl diphosphate <=> Geranylgeranyl diphosphate. trans,trans-Farnesyl diphosphate + Isopentenyl diphosphate <=> Diphosphate + Geranylgeranyl diphosphate (R02061, EC 2.5.1.29). Catalysed by geranylgeranyl diphosphate synthase, type II: JNUCC6_07380.

Further reactions:
trans,trans-Farnesyl diphosphate <=> Presqualene diphosphate. 2 trans,trans-Farnesyl diphosphate <=> Diphosphate + Presqualene diphosphate (R00702, EC 2.5.1.21). Catalysed by farnesyl-diphosphate farnesyltransferase: JNUCC6_21670.
Presqualene diphosphate <=> Squalene. Presqualene diphosphate + NADPH + H+ <=> Diphosphate + Squalene + NADP+ (R02872, EC 2.5.1.21). Catalysed by farnesyl-diphosphate farnesyltransferase: JNUCC6_21670.
3-Oxo-OPC8-CoA <=> OPC6-CoA. OPC6-CoA + Acetyl-CoA <=> CoA + 3-Oxo-OPC8-CoA (R07891, EC 2.3.1.16). Catalysed by acetyl-CoA acyltransferase: JNUCC6_10015, JNUCC6_10775.
3-Oxo-OPC6-CoA <=> OPC4-CoA. OPC4-CoA + Acetyl-CoA <=> CoA + 3-Oxo-OPC6-CoA (R07895, EC 2.3.1.16). Catalysed by acetyl-CoA acyltransferase: JNUCC6_10015, JNUCC6_10775.
3-Oxo-OPC4-CoA <=> (+)-7-Isojasmonic acid CoA. (+)-7-Isojasmonic acid CoA + Acetyl-CoA <=> CoA + 3-Oxo-OPC4-CoA (R07899, EC 2.3.1.16). Catalysed by acetyl-CoA acyltransferase: JNUCC6_10015, JNUCC6_10775.
Acetyl-CoA <=> Acetoacetyl-CoA. 2 Acetyl-CoA <=> CoA + Acetoacetyl-CoA (R00238, EC 2.3.1.16, 2.3.1.9). Catalysed by acetyl-CoA C-acetyltransferase: JNUCC6_04425, JNUCC6_17450, JNUCC6_20755; acetyl-CoA acyltransferase: JNUCC6_10015, JNUCC6_10775.
2-Phosphoglycolate <=> Glycolate. 2-Phosphoglycolate + H2O <=> Glycolate + Orthophosphate (R01334, EC 3.1.3.18). Catalysed by phosphoglycolate phosphatase: JNUCC6_05405, JNUCC6_06210.
Hydrogen peroxide <=> Oxygen. 2 Hydrogen peroxide <=> Oxygen + 2 H2O (R00009, EC 1.11.1.6). Catalysed by catalase: JNUCC6_09060, JNUCC6_12340, JNUCC6_12555, JNUCC6_16305.
Glyoxylate + L-Glutamate <=> 2-Oxoglutarate + Glycine. Glycine + 2-Oxoglutarate <=> Glyoxylate + L-Glutamate (R00372, EC 2.6.1.-). Catalysed by 2-aminoadipate transaminase: JNUCC6_11995.
Glycine <=> L-Serine. 5,10-Methylenetetrahydrofolate + Glycine + H2O <=> Tetrahydrofolate + L-Serine (R00945, EC 2.1.2.1). Catalysed by glycine hydroxymethyltransferase: JNUCC6_17585.
Hydroxypyruvate <=> D-Glycerate. D-Glycerate + NAD+ <=> Hydroxypyruvate + NADH + H+ (R01388, EC 1.1.1.26). Catalysed by glyoxylate reductase: JNUCC6_16860.
Glycine <=> Ammonia. Glycine + Tetrahydrofolate + NAD+ <=> 5,10-Methylenetetrahydrofolate + Ammonia + CO2 + NADH + H+ (R01221, EC 1.4.1.27). Catalysed by glycine cleavage system P protein (glycine dehydrogenase) subunit 1: gcvPA (JNUCC6_02395), gcvPA (JNUCC6_07885); glycine cleavage system P protein (glycine dehydrogenase) subunit 2: gcvPB (JNUCC6_02400), gcvPB (JNUCC6_07880); dihydrolipoyl dehydrogenase: lpdA (JNUCC6_03405), lpdA (JNUCC6_07320), lpdA (JNUCC6_19190); glycine cleavage system T protein (aminomethyltransferase): gcvT (JNUCC6_07890); glycine cleavage system H protein: gcvH (JNUCC6_10760).
2-Methoxy-6-all-trans-polyprenyl-1,4-benzoquinol <=> 5-Methoxy-2-methyl-3-(all-trans-polyprenyl)benzene-1,4-diol. S-Adenosyl-L-methionine + 2-Methoxy-6-all-trans-polyprenyl-1,4-benzoquinol <=> S-Adenosyl-L-homocysteine + 5-Methoxy-2-methyl-3-(all-trans-polyprenyl)benzene-1,4-diol (R09737, EC 2.1.1.201). Catalysed by demethylmenaquinone methyltransferase / 2-methoxy-6-polyprenyl-1,4-benzoquinol methylase: JNUCC6_21265.
Anthraniloyl-CoA <=> 2-Methylquinolin-4-ol. Anthraniloyl-CoA + 2 Malonyl-CoA <=> 2-Methylquinolin-4-ol + 3 CO2 + 3 CoA (R12049, EC 2.3.1.-). Catalysed by acyl carrier protein: JNUCC6_04075, JNUCC6_19800.
Indoleglycerol phosphate <=> Indole. Indoleglycerol phosphate <=> Indole + D-Glyceraldehyde 3-phosphate (R02340, EC 4.2.1.20). Catalysed by tryptophan synthase alpha chain: JNUCC6_02780; tryptophan synthase beta chain: trpB.
L-Methionine <=> S-Adenosyl-L-methionine. Orthophosphate + Diphosphate + S-Adenosyl-L-methionine <=> ATP + L-Methionine + H2O (R00177, EC 2.5.1.6). Catalysed by S-adenosylmethionine synthetase: JNUCC6_04580, JNUCC6_10150.
L-4-Hydroxyphenylglycine + L-Arginine + L-Serine <=> Nocardicin G. 5 ATP + 3 L-4-Hydroxyphenylglycine + L-Arginine + L-Serine + H2O <=> 5 AMP + 5 Diphosphate + Nocardicin G + L-4-Hydroxyphenylglycyl-L-arginine (R10880). Catalysed by MbtH protein: JNUCC6_01525.
dTDP-4-dehydro-beta-L-rhamnose <=> dTDP-L-rhamnose. dTDP-L-rhamnose + NADP+ <=> dTDP-4-dehydro-beta-L-rhamnose + NADPH + H+ (R02777, EC 1.1.1.133). Catalysed by dTDP-4-dehydrorhamnose reductase: JNUCC6_03925.
Fe-coproporphyrin III <=> Heme. Fe-coproporphyrin III + 2 Hydrogen peroxide <=> Heme + 2 CO2 + 4 H2O (R11522, EC 1.3.98.5). Catalysed by hydrogen peroxide-dependent heme synthase: JNUCC6_17325.
L-Arogenate <=> L-Phenylalanine. L-Arogenate <=> L-Phenylalanine + H2O + CO2 (R00691, EC 4.2.1.51). Catalysed by prephenate dehydratase: pheA.
trans,trans-Farnesyl diphosphate <=> di-trans,poly-cis-Undecaprenyl diphosphate. trans,trans-Farnesyl diphosphate + 8 Isopentenyl diphosphate <=> di-trans,poly-cis-Undecaprenyl diphosphate + 8 Diphosphate (R06447, EC 2.5.1.31). Catalysed by undecaprenyl diphosphate synthase: JNUCC6_20120.
trans,trans-Farnesyl diphosphate <=> all-trans-Heptaprenyl diphosphate. trans,trans-Farnesyl diphosphate + 4 Isopentenyl diphosphate <=> all-trans-Heptaprenyl diphosphate + 4 Diphosphate (R09247, EC 2.5.1.30). Catalysed by heptaprenyl diphosphate synthase component 1: JNUCC6_21260; heptaprenyl diphosphate synthase component 2: hepT (JNUCC6_21270).
Acyl-carrier protein + Malonyl-CoA <=> Malonyl-[acyl-carrier protein]. Malonyl-CoA + Acyl-carrier protein <=> CoA + Malonyl-[acyl-carrier protein] (R01626, EC 2.3.1.39). Catalysed by [acyl-carrier-protein] S-malonyltransferase: fabD (JNUCC6_19790).
Acetyl-CoA <=> Malonyl-CoA. ATP + Acetyl-CoA + HCO3- <=> ADP + Orthophosphate + Malonyl-CoA (R00742, EC 6.4.1.2). Catalysed by acetyl-CoA carboxylase, biotin carboxylase subunit: accC (JNUCC6_07775), JNUCC6_09200, JNUCC6_19455; acetyl-CoA carboxylase carboxyl transferase subunit alpha: JNUCC6_09700; acetyl-CoA carboxylase carboxyl transferase subunit beta: JNUCC6_09705; acetyl-CoA carboxylase biotin carboxyl carrier protein: accB (JNUCC6_07780), JNUCC6_09240, JNUCC6_19460.
Acetaldehyde <=> Acetate. Acetaldehyde + NAD+ + H2O <=> Acetate + NADH + H+ (R00710, EC 1.2.1.3). Catalysed by aldehyde dehydrogenase (NAD+): JNUCC6_00820, JNUCC6_01965, JNUCC6_12420, JNUCC6_18895, JNUCC6_20805.
Acetate <=> Acetyl-CoA. ATP + Acetate + CoA <=> AMP + Diphosphate + Acetyl-CoA (R00235, EC 6.2.1.1). Catalysed by acetyl-CoA synthetase: JNUCC6_09780.
Propanoyl-CoA + Acetyl-CoA <=> 2-Methylacetoacetyl-CoA. Propanoyl-CoA + Acetyl-CoA <=> CoA + 2-Methylacetoacetyl-CoA (R00927, EC 2.3.1.16). Catalysed by acetyl-CoA acyltransferase: JNUCC6_10015, JNUCC6_10775.
Acetaldehyde <=> Acetate. Acetaldehyde + NADP+ + H2O <=> Acetate + NADPH + H+ (R00711, EC 1.2.1.-). Catalysed by aldehyde dehydrogenase: JNUCC6_15150.
Malonyl-CoA <=> Dodecanoyl-[acyl-carrier protein]. Malonyl-CoA + Acetyl-CoA <=> Dodecanoyl-[acyl-carrier protein] (R11671). Catalysed by 3-oxoacyl-[acyl-carrier protein] reductase: JNUCC6_00070, JNUCC6_00815, fabG (JNUCC6_02700), JNUCC6_05730, JNUCC6_14835, JNUCC6_19195, fabG (JNUCC6_19795), JNUCC6_20280; enoyl-[acyl-carrier protein] reductase I: fabI (JNUCC6_21090); [acyl-carrier-protein] S-malonyltransferase: fabD.
L-Aspartate <=> Oxaloacetate. L-Aspartate + 2-Oxoglutarate <=> Oxaloacetate + L-Glutamate (R00355, EC 2.6.1.1). Catalysed by aspartate aminotransferase: JNUCC6_21430.
Oxaloacetate <=> Phosphoenolpyruvate. ATP + Oxaloacetate <=> ADP + Phosphoenolpyruvate + CO2 (R00341, EC 4.1.1.49). Catalysed by phosphoenolpyruvate carboxykinase (ATP): pckA (JNUCC6_10155).
Phosphoenolpyruvate + Glycerone <=> Pyruvate + Glycerone phosphate (R01012, EC 2.7.1.121). Catalysed by phosphoenolpyruvate---glycerone phosphotransferase subunit DhaK: dhaK (JNUCC6_03505).
sn-Glycerol 1-phosphate <=> Heptaprenylglyceryl phosphate. sn-Glycerol 1-phosphate + all-trans-Heptaprenyl diphosphate <=> Heptaprenylglyceryl phosphate + Diphosphate (R12699, EC 2.5.1.-). Catalysed by heptaprenylglyceryl phosphate synthase: JNUCC6_12150.
Heptaprenylglycerol <=> Diacetylheptaprenylglycerol. Heptaprenylglycerol + 2 Acetyl-CoA <=> Diacetylheptaprenylglycerol + 2 CoA (R12701, EC 2.3.1.-). Catalysed by heptaprenylglycerol acetyltransferase: JNUCC6_11120.
Pyruvate <=> Phosphoenolpyruvate. ATP + Pyruvate <=> ADP + Phosphoenolpyruvate (R00200, EC 2.7.1.40). Catalysed by pyruvate kinase: pyk (JNUCC6_09690).
Pyruvate <=> Acetyl-CoA. Pyruvate + CoA + NAD+ <=> Acetyl-CoA + CO2 + NADH + H+ (R00209, EC 1.2.1.104). Catalysed by pyruvate dehydrogenase E1 component subunit alpha: pdhA (JNUCC6_19175); pyruvate dehydrogenase E1 component subunit beta: JNUCC6_19180; dihydrolipoyl dehydrogenase: lpdA; pyruvate dehydrogenase E2 component (dihydrolipoyllysine-residue acetyltransferase): JNUCC6_19185.
Pyruvate <=> Acetyl-CoA. 2 Reduced ferredoxin + Acetyl-CoA + CO2 + 2 H+ <=> 2 Oxidized ferredoxin + Pyruvate + CoA (R01196, EC 1.2.7.11). Catalysed by 2-oxoglutarate/2-oxoacid ferredoxin oxidoreductase subunit alpha: JNUCC6_20330; 2-oxoglutarate/2-oxoacid ferredoxin oxidoreductase subunit beta: JNUCC6_20335.
L-Tyrosine <=> 3-(4-Hydroxyphenyl)pyruvate. L-Tyrosine + 2-Oxoglutarate <=> 3-(4-Hydroxyphenyl)pyruvate + L-Glutamate (R00734, EC 2.6.1.1, 2.6.1.9). Catalysed by aspartate aminotransferase: JNUCC6_21430; histidinol-phosphate aminotransferase: JNUCC6_21300.
Dimethylallyl diphosphate <=> tRNA containing 6-isopentenyladenosine. Dimethylallyl diphosphate + tRNA adenine <=> Diphosphate + tRNA containing 6-isopentenyladenosine (R01122, EC 2.5.1.75). Catalysed by tRNA dimethylallyltransferase: miaA (JNUCC6_20375).
Dimethylallyl diphosphate <=> 1-Hydroxy-2-methyl-2-butenyl 4-diphosphate. Dimethylallyl diphosphate + 2 Oxidized ferredoxin + H2O <=> 1-Hydroxy-2-methyl-2-butenyl 4-diphosphate + 2 Reduced ferredoxin + 2 H+ (R08210, EC 1.17.7.4). Catalysed by 4-hydroxy-3-methylbut-2-en-1-yl diphosphate reductase: JNUCC6_08190.
Menaquinone <=> Menaquinol. Menaquinone + H+ + NADH <=> Menaquinol + NAD+ (R02964, EC 1.6.5.2). Catalysed by NAD(P)H dehydrogenase (quinone): JNUCC6_02065.
Isochorismate <=> (2S,3S)-2,3-Dihydro-2,3-dihydroxybenzoate. Isochorismate + H2O <=> (2S,3S)-2,3-Dihydro-2,3-dihydroxybenzoate + Pyruvate (R03037, EC 3.3.2.1). Catalysed by bifunctional isochorismate lyase / aryl carrier protein: JNUCC6_01515.
(2S,3S)-2,3-Dihydro-2,3-dihydroxybenzoate <=> 2,3-Dihydroxybenzoate. (2S,3S)-2,3-Dihydro-2,3-dihydroxybenzoate + NAD+ <=> 2,3-Dihydroxybenzoate + NADH + H+ (R01505, EC 1.3.1.28). Catalysed by 2,3-dihydro-2,3-dihydroxybenzoate dehydrogenase: JNUCC6_01500.
2,3-Dihydroxybenzoate <=> Enterochelin. 6 ATP + 3 2,3-Dihydroxybenzoate + 3 L-Serine <=> Enterochelin + 6 AMP + 6 Diphosphate (R07644, EC 6.3.2.14). Catalysed by bifunctional isochorismate lyase / aryl carrier protein: JNUCC6_01515; 2,3-dihydroxybenzoate---[aryl-carrier protein] ligase: JNUCC6_01510.
Phylloquinol <=> Phylloquinone. Phylloquinone + NADH + H+ <=> Phylloquinol + NAD+ (R03816, EC 1.6.5.2). Catalysed by NAD(P)H dehydrogenase (quinone): JNUCC6_02065.
Diacetyl <=> (S)-Acetoin. Diacetyl + NADH + H+ <=> (S)-Acetoin + NAD+ (R09078, EC 1.1.1.304). Catalysed by meso-butanediol dehydrogenase / (S,S)-butanediol dehydrogenase / diacetyl reductase: JNUCC6_02425.
L-Valine <=> 3-Methyl-2-oxobutanoic acid. L-Valine + H2O + NAD+ <=> 3-Methyl-2-oxobutanoic acid + Ammonia + NADH + H+ (R01434, EC 1.4.1.9). Catalysed by leucine dehydrogenase: JNUCC6_07325.
L-Isoleucine <=> (S)-3-Methyl-2-oxopentanoic acid. L-Isoleucine + NAD+ + H2O <=> (S)-3-Methyl-2-oxopentanoic acid + Ammonia + NADH + H+ (R02196, EC 1.4.1.9). Catalysed by leucine dehydrogenase: JNUCC6_07325.
2-Oxoglutarate <=> Succinyl-CoA. 2 Reduced ferredoxin + Succinyl-CoA + CO2 + 2 H+ <=> 2 Oxidized ferredoxin + 2-Oxoglutarate + CoA (R01197, EC 1.2.7.11, 1.2.7.3). Catalysed by 2-oxoglutarate/2-oxoacid ferredoxin oxidoreductase subunit alpha: JNUCC6_20330; 2-oxoglutarate/2-oxoacid ferredoxin oxidoreductase subunit beta: JNUCC6_20335.
2-Oxoglutarate <=> Succinyl-CoA. 2-Oxoglutarate + CoA + NAD+ <=> Succinyl-CoA + CO2 + NADH + H+ (R08549, EC 1.2.1.105). Catalysed by 2-oxoglutarate dehydrogenase E1 component: JNUCC6_00440; dihydrolipoyl dehydrogenase: lpdA; 2-oxoglutarate dehydrogenase E2 component (dihydrolipoamide succinyltransferase): odhB (JNUCC6_00445).
L-Glutamate <=> 2-Oxoglutarate. 2 L-Glutamate + NADP+ <=> L-Glutamine + 2-Oxoglutarate + NADPH + H+ (R00114, EC 1.4.1.13). Catalysed by glutamate synthase (NADPH) large chain: gltB (JNUCC6_10715); glutamate synthase (NADPH) small chain: JNUCC6_10710.
L-Glutamate <=> L-Glutamyl 5-phosphate. ATP + L-Glutamate <=> ADP + L-Glutamyl 5-phosphate (R00239, EC 2.7.2.11). Catalysed by glutamate 5-kinase: JNUCC6_04715.
L-Glutamate <=> N-Acetyl-L-glutamate. Acetyl-CoA + L-Glutamate <=> CoA + N-Acetyl-L-glutamate (R00259, EC 2.3.1.1). Catalysed by glutamate N-acetyltransferase / amino-acid N-acetyltransferase: argJ (JNUCC6_02500).
N-Acetyl-L-glutamate <=> N-Acetyl-L-glutamate 5-phosphate. ATP + N-Acetyl-L-glutamate <=> ADP + N-Acetyl-L-glutamate 5-phosphate (R02649, EC 2.7.2.8). Catalysed by acetylglutamate kinase: argB (JNUCC6_02505).
Links L-2,4-Diaminobutanoate and 1,3-Diaminopropane. L-2,4-Diaminobutanoate <=> 1,3-Diaminopropane + CO2 (R07650, EC 4.1.1.86). Catalysed by L-2,4-diaminobutyrate decarboxylase: JNUCC6_00680, JNUCC6_13590.
Uroporphyrinogen I <=> Coproporphyrinogen I. Uroporphyrinogen I <=> Coproporphyrinogen I + 4 CO2 (R04972, EC 4.1.1.37). Catalysed by uroporphyrinogen decarboxylase: hemE.
Coproporphyrinogen III <=> Coproporphyrin III. Coproporphyrinogen III + 3 Oxygen <=> Coproporphyrin III + 3 Hydrogen peroxide (R04178, EC 1.3.3.15). Catalysed by protoporphyrinogen/coproporphyrinogen III oxidase: hemY, JNUCC6_12375.
Heme <=> Heme O. Heme + H2O + trans,trans-Farnesyl diphosphate <=> Heme O + Diphosphate (R07411, EC 2.5.1.141). Catalysed by heme o synthase: JNUCC6_06810, JNUCC6_19310.
Heme O <=> Heme A. Heme O + H2O + 2 Acceptor <=> Heme A + 2 Reduced acceptor (R07412, EC 1.17.99.9). Catalysed by heme a synthase: JNUCC6_19305.
Heme <=> 5-Oxo-delta-bilirubin. Heme + 5 Reduced acceptor + 4 Oxygen <=> 5-Oxo-delta-bilirubin + Fe2+ + Formaldehyde + 5 Acceptor + 4 H2O (R10468, EC 1.14.99.48). Catalysed by heme oxygenase (staphylobilin-producing): JNUCC6_13145, JNUCC6_16270.
Heme <=> Biliverdin-IX-delta. Heme + 3 Reduced acceptor + 3 Oxygen <=> Biliverdin-IX-delta + CO + Fe2+ + 3 Acceptor + 3 H2O (R11816, EC 1.14.99.58). Catalysed by heme oxygenase (biliverdin-IX-beta and delta-forming): JNUCC6_14900.
3-Phospho-D-glycerate <=> 3-Phospho-D-glyceroyl phosphate. ATP + 3-Phospho-D-glycerate <=> ADP + 3-Phospho-D-glyceroyl phosphate (R01512, EC 2.7.2.3). Catalysed by phosphoglycerate kinase: JNUCC6_10985.
3-Phospho-D-glycerate <=> 3-Phosphonooxypyruvate. 3-Phospho-D-glycerate + NAD+ <=> 3-Phosphonooxypyruvate + NADH + H+ (R01513, EC 1.1.1.95). Catalysed by D-3-phosphoglycerate dehydrogenase / 2-oxoglutarate reductase: JNUCC6_11350.
L-Serine <=> Pyruvate. L-Serine <=> Pyruvate + Ammonia (R00220, EC 4.3.1.17, 4.3.1.19). Catalysed by L-serine dehydratase: sdaAB (JNUCC6_19765), sdaAA (JNUCC6_19770); threonine dehydratase: ilvA (JNUCC6_17240).
L-Serine <=> O-Phospho-L-serine. O-Phospho-L-serine + H2O <=> L-Serine + Orthophosphate (R00582, EC 3.1.3.3). Catalysed by phosphoserine phosphatase: JNUCC6_11355.
L-Cystathionine <=> L-Cysteine. L-Cystathionine + H2O <=> L-Cysteine + Ammonia + 2-Oxobutanoate (R01001, EC 4.4.1.1). Catalysed by cystathionine gamma-lyase / homocysteine desulfhydrase: JNUCC6_21815.
L-Cystathionine <=> L-Homocysteine. L-Cystathionine + H2O <=> L-Homocysteine + Ammonia + Pyruvate (R01286, EC 4.4.1.13). Catalysed by cysteine-S-conjugate beta-lyase: metC (JNUCC6_00315); cysteine-S-conjugate beta-lyase: JNUCC6_10510.
L-Homocysteine <=> L-Methionine. 5-Methyltetrahydrofolate + L-Homocysteine <=> Tetrahydrofolate + L-Methionine (R00946, EC 2.1.1.13). Catalysed by 5-methyltetrahydrofolate--homocysteine methyltransferase: metH (JNUCC6_12360); methionine synthase / methylenetetrahydrofolate reductase (NADH): JNUCC6_12365.
2-(2'-Methylthio)ethylmalic acid <=> 3-(2'-Methylthio)ethylmalic acid (R08620, EC 4.2.1.170). Catalysed by 3-isopropylmalate/(R)-2-methylmalate dehydratase large subunit: leuC.
2-Oxo-5-methylthiopentanoic acid <=> Homomethionine. 2-Oxo-5-methylthiopentanoic acid + L-Amino acid <=> Homomethionine + 2-Oxo acid (R08622, EC 2.6.1.-). Catalysed by branched-chain amino acid aminotransferase: ilvE.
L-Homocysteine <=> L-Methionine. 5-Methyltetrahydropteroyltri-L-glutamate + L-Homocysteine <=> Tetrahydropteroyltri-L-glutamate + L-Methionine (R04405, EC 2.1.1.14). Catalysed by 5-methyltetrahydropteroyltriglutamate--homocysteine methyltransferase: metE (JNUCC6_10180).
D-Glycerate <=> 2-Phospho-D-glycerate. D-Glycerate + ATP <=> 2-Phospho-D-glycerate + ADP (R08572, EC 2.7.1.165). Catalysed by glycerate 2-kinase: JNUCC6_11370.
2-Phospho-D-glycerate <=> Phosphoenolpyruvate. 2-Phospho-D-glycerate <=> Phosphoenolpyruvate + H2O (R00658, EC 4.2.1.11). Catalysed by enolase 1/2/3: eno (JNUCC6_10970).
2-Phospho-D-glycerate <=> 3-Phospho-D-glycerate (R01518, EC 5.4.2.11, 5.4.2.12). Catalysed by 2,3-bisphosphoglycerate-dependent phosphoglycerate mutase: JNUCC6_02200, JNUCC6_06130, JNUCC6_13300, JNUCC6_13675, JNUCC6_16670; 2,3-bisphosphoglycerate-independent phosphoglycerate mutase: JNUCC6_10975.
Ammonia <=> L-Glutamine. L-Glutamine + H2O <=> L-Glutamate + Ammonia (R00256, EC 3.5.1.2, 6.3.5.5). Catalysed by carbamoyl-phosphate synthase large subunit: carB; carbamoyl-phosphate synthase small subunit: carA; phosphoribosylformylglycinamidine synthase subunit PurQ / glutaminase: purQ (JNUCC6_12205).
L-Proline <=> (S)-1-Pyrroline-5-carboxylate. L-Proline + NAD+ <=> (S)-1-Pyrroline-5-carboxylate + NADH + H+ (R01248, EC 1.5.1.2). Catalysed by pyrroline-5-carboxylate reductase: proC (JNUCC6_03910), proC (JNUCC6_06780).
L-Proline <=> (S)-1-Pyrroline-5-carboxylate. L-Proline + NADP+ <=> (S)-1-Pyrroline-5-carboxylate + NADPH + H+ (R01251, EC 1.5.1.2). Catalysed by pyrroline-5-carboxylate reductase: proC.
L-Proline <=> (S)-1-Pyrroline-5-carboxylate. L-Proline + Quinone <=> (S)-1-Pyrroline-5-carboxylate + Hydroquinone (R01253, EC 1.5.5.2). Catalysed by proline dehydrogenase: JNUCC6_18025.
ATP + Glycerol <=> ADP + sn-Glycerol 3-phosphate (R00847, EC 2.7.1.30). Catalysed by glycerol kinase: glpK (JNUCC6_13060).
Links D-Glyceraldehyde and D-Glycerate. D-Glyceraldehyde + NAD+ + H2O <=> D-Glycerate + NADH + H+ (R01752, EC 1.2.1.3). Catalysed by aldehyde dehydrogenase (NAD+): JNUCC6_00820, JNUCC6_01965, JNUCC6_12420, JNUCC6_18895, JNUCC6_20805.
CDP-diacylglycerol <=> Phosphatidylserine. CDP-diacylglycerol + L-Serine <=> CMP + Phosphatidylserine (R01800, EC 2.7.8.8). Catalysed by CDP-diacylglycerol---serine O-phosphatidyltransferase: pssA (JNUCC6_08515).
